# D-Amino acid metabolism - Geobacter sp. SVR
KEGG pathway gev00470
Organism: Geobacter sp. SVR (Prokaryotes > Bacteria > Thermodesulfobacteriota > Geobacter)
Genes are placed on KEGG's reference pathway by orthology. The organism may not use every step.
Class: Metabolism > Metabolism of other amino acids

Reactions
  D-Arginine => D-Ornithine. D-Arginine + H2O <=> D-Ornithine + Urea (R02458, EC 3.5.3.10). Catalysed by guanidinobutyrase / D-arginase: speB (GSVR_27220).
  L-Alanine <=> D-Alanine (R00401, EC 5.1.1.1). Catalysed by alanine racemase: alr (GSVR_34090).
  D-Alanine => D-Alanyl-D-alanine. ATP + 2 D-Alanine <=> ADP + Orthophosphate + D-Alanyl-D-alanine (R01150, EC 6.3.2.4). Catalysed by D-alanine-D-alanine ligase: ddl (GSVR_06050), GSVR_39510.
  D-Glutamine => D-Glutamate. D-Glutamine + H2O <=> D-Glutamate + Ammonia (R01579, EC 3.5.1.2). Catalysed by phosphoribosylformylglycinamidine synthase subunit PurQ / glutaminase: purQ (GSVR_29770).
  D-Glutamate => UDP-N-acetylmuramoyl-L-alanyl-D-glutamate. ATP + UDP-N-acetylmuramoyl-L-alanine + D-Glutamate <=> ADP + Orthophosphate + UDP-N-acetylmuramoyl-L-alanyl-D-glutamate (R02783, EC 6.3.2.9). Catalysed by UDP-N-acetylmuramoylalanine--D-glutamate ligase: murD (GSVR_06010).
  L-Glutamate <=> D-Glutamate (R00260, EC 5.1.1.3). Catalysed by glutamate racemase: murI (GSVR_31970).
  LL-2,6-Diaminoheptanedioate <=> meso-2,6-Diaminoheptanedioate (R02735, EC 5.1.1.7). Catalysed by diaminopimelate epimerase: dapF (GSVR_41520).
  meso-2,6-Diaminoheptanedioate => L-Lysine. meso-2,6-Diaminoheptanedioate <=> L-Lysine + CO2 (R00451, EC 4.1.1.20). Catalysed by diaminopimelate decarboxylase: lysA (GSVR_37290).
